Retinol metabolism in Dickeya dadantii (strain Ech703)
Subsystem of Path2Models BMID000000141100, a genome-scale metabolic model of Dickeya dadantii (strain Ech703). It holds 3 reactions and 2 genes.
The model assigns no subsystems; reactions are grouped by the KEGG pathway of their KEGG reaction, so a group may be only a fragment of its pathway. Arrows are two-way because the pipeline did not curate directions.

- H(+) + NADH(2-) + retinal <-> all-trans-retinol + NAD(+) in the intracellular. retinol:NAD+ oxidoreductase (EC 1.1.1.1, 1.1.1.105), encoded by Dd703_2311.
- H(+) + retinal + NADPH <-> all-trans-retinol + NADP(+) in the intracellular. retinol: NADP+ oxidoreductase (EC 1.1.1.-, 1.1.1.105, 1.1.1.300), encoded by Dd703_2311.
- H2O + all-trans-retinyl palmitate <-> H(+) + palmitate + all-trans-retinol in the intracellular. retinyl-palmitate palmitohydrolase (EC 3.1.1.-, 3.1.1.1, 3.1.1.13, 3.1.1.21, 3.1.1.3, 3.1.1.64), encoded by MetaCyc_GHJU_321_MONOMER.